GCF_000154205.1_ASM15420v1_genomic (zimmmermann-kogadeeva-group/GEMsembler): dTDP-L-daunosamine biosynthesis
Organism: an organism or community that the file does not name
3 reactions and 3 genes.

1. dTTP:alpha-D-glucose-1-phosphate thymidylyltransferase (rxn01675_c0), EC 2.7.7.24
   Glucose-1-phosphate + TTP ⇌ PPi + dTDPglucose  (cytosol)
   Genes: NZ_DS362242.1_86159_85302

2. dTDPglucose 4,6-hydro-lyase (rxn01997_c0), EC 4.2.1.46
   dTDPglucose → H2O + dTDP-4-oxo-6-deoxy-D-glucose  (cytosol)
   Genes: NZ_DS362242.1_85202_84096

3. dTDP-4-dehydro-6-deoxy-D-glucose 3,5-epimerase (rxn02000_c0), EC 5.1.3.13
   dTDP-4-oxo-6-deoxy-D-glucose ⇌ dTDP-4-oxo-L-rhamnose  (cytosol)
   Genes: NZ_DS362237.1_13154_12612